A KEGG organism pathway
Organism: Nocardioides sp. WV_118_6 (Prokaryotes > Bacteria > Actinomycetota > Nocardioides)
Genes are placed on KEGG's reference pathway by orthology. The organism may not use every step.
Only part of this genome's gene assignments is listed here.

[Reactions]
D-Arginine => D-Ornithine. D-Arginine + H2O <=> D-Ornithine + Urea (R02458, EC 3.5.3.10). Catalysed by guanidinobutyrase / D-arginase: speB (ABFU82_04925).
L-Alanine <=> D-Alanine (R00401, EC 5.1.1.1). Catalysed by alanine racemase: alr (ABFU82_20855), alr (ABFU82_26670).
D-Glutamine => D-Glutamate. D-Glutamine + H2O <=> D-Glutamate + Ammonia (R01579, EC 3.5.1.2). Catalysed by phosphoribosylformylglycinamidine synthase subunit PurQ / glutaminase: purQ (ABFU82_15875).
D-Glutamate => UDP-N-acetylmuramoyl-L-alanyl-D-glutamate. ATP + UDP-N-acetylmuramoyl-L-alanine + D-Glutamate <=> ADP + Orthophosphate + UDP-N-acetylmuramoyl-L-alanyl-D-glutamate (R02783, EC 6.3.2.9). Catalysed by UDP-N-acetylmuramoylalanine--D-glutamate ligase: murD (ABFU82_04495).
L-Glutamate <=> D-Glutamate (R00260, EC 5.1.1.3). Catalysed by glutamate racemase: murI (ABFU82_01335).
LL-2,6-Diaminoheptanedioate <=> meso-2,6-Diaminoheptanedioate (R02735, EC 5.1.1.7). Catalysed by diaminopimelate epimerase: dapF (ABFU82_25685).
meso-2,6-Diaminoheptanedioate => L-Lysine. meso-2,6-Diaminoheptanedioate <=> L-Lysine + CO2 (R00451, EC 4.1.1.20). Catalysed by diaminopimelate decarboxylase: lysA (ABFU82_03475).

The pathway described above: D-Amino acid metabolism - Nocardioides sp. WV_118_6
KEGG pathway nocw00470
Class: Metabolism > Metabolism of other amino acids
